Phenylalanine and Tyrosine Branches from Chorismate in Agrobacterium fabrum str. C58
Subsystem of Agrobacterium tumefaciens str. C58 SEED model (ModelSEED/ProjectNotebooks), a genome-scale metabolic model of Agrobacterium fabrum str. C58. It holds 5 reactions and 3 genes.

reaction | equation | compartment | EC | gene rule | PMID
rxn00527: L-Tyrosine:2-oxoglutarate aminotransferase | 2-Oxoglutarate + L-Tyrosine <-> L-Glutamate + p-hydroxyphenylpyruvate | cytosol | 2.6.1.1 | peg.1601 or peg.4184 | -
rxn00493: L-Phenylalanine:2-oxoglutarate aminotransferase | 2-Oxoglutarate + L-Phenylalanine <-> L-Glutamate + Phenylpyruvate | cytosol | 2.6.1.1 | peg.1601 or peg.4184 | -
rxn01270: L-Aspartate:2-oxoglutarate aminotransferase | Oxaloacetate + Pretyrosine <-> L-Aspartate + Prephenate | cytosol | 2.6.1.57 | peg.1601 or peg.4184 | -
rxn01269: Prephenate:NADP+ oxidoreductase(decarboxylating) | NADP + Prephenate -> NADPH + CO2 + p-hydroxyphenylpyruvate | cytosol | 1.3.1.13 | peg.4183 | -
rxn01268: Prephenate:NAD+ oxidoreductase(decarboxylating) | NAD + Prephenate -> NADH + CO2 + p-hydroxyphenylpyruvate | cytosol | 1.3.1.12 | peg.4183 | -

Genes: peg.4183, peg.1601, peg.4184